Fructose and mannose metabolism in Tropheryma whipplei str Twist
Subsystem of AGORA2 Tropheryma whipplei str Twist, a genome-scale metabolic model of Tropheryma whipplei str Twist, version 2.01. It holds 6 reactions and 6 genes.

reaction | equation | compartment | EC | gene rule | PMID
MAN1PT2: Mannose-1-Phosphate Guanylyltransferase (GDP) | GDP + H+ + D-Mannose 1-phosphate => GDP-alpha-D-mannose(2-) + phosphate | cytosol | 2.7.7.22 | g.338.peg.250 or g.338.peg.250 | -
PMANM: Phosphomannomutase | D-Mannose 1-phosphate <=> D-Mannose 6-phosphate | cytosol | 5.4.2.8 | g.338.peg.55 or g.338.peg.846 | -
MAN6PI: Mannose-6-Phosphate Isomerase | D-Mannose 6-phosphate <=> D-Fructose 6-phosphate | cytosol | 5.3.1.8 | g.338.peg.948 | -
XYLI2: xylose isomerase | D-glucose <=> D-Fructose | cytosol | 5.3.1.5 | g.338.peg.624 | -
HEX7: Hexokinase (D-Fructose:ATP) | ATP + D-Fructose => ADP + D-Fructose 6-phosphate + H+ | cytosol | 2.7.1.1, 2.7.1.4 | - | -
KHK: Ketohexokinase | ATP + D-Fructose => ADP + D-Fructose 1-phosphate + H+ | cytosol | 2.7.1.3 | g.338.peg.271 | -